Pathway: Glycerolipid metabolism - Ruminococcus sp. FMB-CY1
KEGG pathway ruc00561
Organism: Ruminococcus sp. FMB-CY1 (Prokaryotes > Bacteria > Clostridia > Ruminococcus)
Projected from a reference pathway through KEGG orthologs, so not all of it need apply to this organism.
Only part of this genome's gene assignments is listed here.
Class: Metabolism > Lipid metabolism

Reactions
* Acyl phosphate + sn-Glycerol 3-phosphate => 1-Acyl-sn-glycerol 3-phosphate. Acyl phosphate + sn-Glycerol 3-phosphate <=> 1-Acyl-sn-glycerol 3-phosphate + Orthophosphate (R12241, EC 2.3.1.275). Catalysed by acyl phosphate:glycerol-3-phosphate acyltransferase: plsY (LCN94_08530).
* Acyl-[acyl-carrier protein] => Acyl phosphate. Acyl-[acyl-carrier protein] + Orthophosphate <=> Acyl phosphate + Acyl-carrier protein (R12240, EC 2.3.1.274). Catalysed by phosphate acyltransferase: plsX (LCN94_05620).
